filtered-Reactions.tbl (DriesClose/Validation-PaRMMoSaHN): TRPSYN-PWY2
Organism: an organism or community that the file does not name
7 reactions and 6 genes.

reaction | equation | compartment | EC | gene rule | PMID
rxn00726_c0: chorismate pyruvate-lyase (amino-accepting; anthranilate-forming) | NH3 + Chorismate → H2O + H+ + Pyruvate + Anthranilate | cytosol | 4.1.3.27 | BCPNCO_16130 and BCPNCO_16135 | -
rxn00791_c0: N-(5-Phospho-D-ribosyl)anthranilate:pyrophosphate phosphoribosyl-transferase | PRPP + Anthranilate → PPi + H+ + N-5-phosphoribosyl-anthranilate | cytosol | 2.4.2.18 | BCPNCO_16125 | -
rxn00727_c0: Chorismate pyruvate-lyase (amino-accepting) | L-Glutamine + Chorismate → H+ + Pyruvate + L-Glutamate + Anthranilate | cytosol | 4.1.3.27 | BCPNCO_16130 and BCPNCO_16135 | -
rxn02507_c0: 1-(2-Carboxyphenylamino)-1-deoxy-D-ribulose-5-phosphate carboxy-lyase(cyclizing) | H+ + 1-(2-carboxyphenylamino)-1-deoxyribulose 5-phosphate → H2O + CO2 + Indoleglycerol phosphate | cytosol | 4.1.1.48 | BCPNCO_16120 | -
rxn01682_c0: (1S,2R)-1-C-(indol-3-yl)glycerol 3-phosphate D-glyceraldehyde-3-phosphate-lyase | Indoleglycerol phosphate ⇌ indol + Glyceraldehyde3-phosphate | cytosol | 4.2.1.20 | BCPNCO_16105 and BCPNCO_16110 | -
rxn00474_c0: L-serine hydro-lyase (adding indole; L-tryptophan-forming) | L-Serine + indol → H2O + L-Tryptophan | cytosol | 4.2.1.20 | BCPNCO_16105 and BCPNCO_16110 | -
rxn01964_c0: L-serine hydro-lyase [adding 1-C-(indol-3-yl)glycerol 3-phosphate; L-tryptophan and glyceraldehyde-3-phosphate-forming] | L-Serine + Indoleglycerol phosphate → H2O + L-Tryptophan + Glyceraldehyde3-phosphate | cytosol | 4.2.1.20 | BCPNCO_16105 and BCPNCO_16110 | -